A KEGG organism pathway
Organism: Shewanella sp. LZH-2 (Prokaryotes > Bacteria > other Gammaproteobacteria > Shewanella)
Projected from a reference pathway through KEGG orthologs, so not all of it need apply to this organism.
Only part of this genome's gene assignments is listed here.

Reaction sequence 1 (genes listed for only part of it):
1) Pyruvate => (S)-2-Acetolactate. (S)-2-Acetolactate + CO2 <=> 2 Pyruvate (R00226, EC 2.2.1.6). Catalysed by acetolactate synthase I/II/III large subunit: JM642_01920; acetolactate synthase I/III small subunit: ilvN (JM642_09490); acetolactate synthase II small subunit: ilvM (JM642_01925).
2) (S)-2-Acetolactate <=> 3-Hydroxy-3-methyl-2-oxobutanoic acid (R05071, EC 1.1.1.86). Catalysed by ketol-acid reductoisomerase: ilvC (JM642_01915).
3) 3-Hydroxy-3-methyl-2-oxobutanoic acid <=> (R)-2,3-Dihydroxy-3-methylbutanoate. (R)-2,3-Dihydroxy-3-methylbutanoate + NADP+ <=> 3-Hydroxy-3-methyl-2-oxobutanoic acid + NADPH + H+ (R04440, EC 1.1.1.86). Catalysed by ketol-acid reductoisomerase: ilvC.
  Alternative to steps 2-3: (S)-2-Acetolactate => (R)-2,3-Dihydroxy-3-methylbutanoate. (R)-2,3-Dihydroxy-3-methylbutanoate + NADP+ <=> (S)-2-Acetolactate + NADPH + H+ (R04439, EC 1.1.1.86). Catalysed by ketol-acid reductoisomerase: ilvC.
4) (R)-2,3-Dihydroxy-3-methylbutanoate => 3-Methyl-2-oxobutanoic acid. (R)-2,3-Dihydroxy-3-methylbutanoate <=> 3-Methyl-2-oxobutanoic acid + H2O (R04441, EC 4.2.1.9). Catalysed by dihydroxy-acid dehydratase: ilvD (JM642_01930).
5) 3-Methyl-2-oxobutanoic acid => L-Valine. Reaction R01214.
6) New starting compound: 2-Oxobutanoate => (S)-2-Aceto-2-hydroxybutanoate. Pyruvate + 2-Oxobutanoate <=> (S)-2-Aceto-2-hydroxybutanoate + CO2 (R08648, EC 2.2.1.6). Catalysed by acetolactate synthase I/II/III large subunit: JM642_01920; acetolactate synthase I/III small subunit: ilvN; acetolactate synthase II small subunit: ilvM.
7) (S)-2-Aceto-2-hydroxybutanoate <=> (R)-3-Hydroxy-3-methyl-2-oxopentanoate (R05069, EC 1.1.1.86). Catalysed by ketol-acid reductoisomerase: ilvC.
8) (R)-3-Hydroxy-3-methyl-2-oxopentanoate <=> (R)-2,3-Dihydroxy-3-methylpentanoate. (R)-2,3-Dihydroxy-3-methylpentanoate + NADP+ <=> (R)-3-Hydroxy-3-methyl-2-oxopentanoate + NADPH + H+ (R05068, EC 1.1.1.86). Catalysed by ketol-acid reductoisomerase: ilvC.
9) (R)-2,3-Dihydroxy-3-methylpentanoate => (S)-3-Methyl-2-oxopentanoic acid. (R)-2,3-Dihydroxy-3-methylpentanoate <=> (S)-3-Methyl-2-oxopentanoic acid + H2O (R05070, EC 4.2.1.9). Catalysed by dihydroxy-acid dehydratase: ilvD.
10) (S)-3-Methyl-2-oxopentanoic acid => L-Isoleucine. Reaction R02199.

Reaction sequence 2:
1) 3-Methyl-2-oxobutanoic acid + Acetyl-CoA => alpha-Isopropylmalate. alpha-Isopropylmalate + CoA <=> Acetyl-CoA + 3-Methyl-2-oxobutanoic acid + H2O (R01213, EC 2.3.3.13). Catalysed by 2-isopropylmalate synthase: leuA (JM642_02255).
2) alpha-Isopropylmalate <=> (2R,3S)-3-Isopropylmalate. alpha-Isopropylmalate <=> 2-Isopropylmaleate + H2O (R03968, EC 4.2.1.33). Catalysed by 3-isopropylmalate/(R)-2-methylmalate dehydratase large subunit: leuC (JM642_02265); 3-isopropylmalate/(R)-2-methylmalate dehydratase small subunit: leuD (JM642_02270). Then: (2R,3S)-3-Isopropylmalate <=> 2-Isopropylmaleate + H2O (R04001, EC 4.2.1.33). Catalysed by 3-isopropylmalate/(R)-2-methylmalate dehydratase large subunit: leuC; 3-isopropylmalate/(R)-2-methylmalate dehydratase small subunit: leuD.
3) (2R,3S)-3-Isopropylmalate => 4-Methyl-2-oxopentanoate. (2R,3S)-3-Isopropylmalate + NAD+ <=> (2S)-2-Isopropyl-3-oxosuccinate + NADH + H+ (R04426, EC 1.1.1.85). Catalysed by 3-isopropylmalate dehydrogenase: leuB (JM642_02260). Then: 4-Methyl-2-oxopentanoate + CO2 <=> (2S)-2-Isopropyl-3-oxosuccinate (R01652). Non-enzymatic.

Reaction sequence 3 (genes listed for only part of it):
1) Pyruvate => (R)-2-Methylmalate. Reaction R07399.
2) (R)-2-Methylmalate => 2-Methylmaleate. (R)-2-Methylmalate <=> 2-Methylmaleate + H2O (R03896, EC 4.2.1.35). Catalysed by 3-isopropylmalate/(R)-2-methylmalate dehydratase large subunit: leuC; 3-isopropylmalate/(R)-2-methylmalate dehydratase small subunit: leuD.
3) 2-Methylmaleate => D-erythro-3-Methylmalate. 2-Methylmaleate + H2O <=> D-erythro-3-Methylmalate (R03898, EC 4.2.1.35). Catalysed by 3-isopropylmalate/(R)-2-methylmalate dehydratase large subunit: leuC; 3-isopropylmalate/(R)-2-methylmalate dehydratase small subunit: leuD.
4) D-erythro-3-Methylmalate => 2-Oxobutanoate. 2-Oxobutanoate + CO2 + NADH + H+ <=> D-erythro-3-Methylmalate + NAD+ (R00994, EC 1.1.1.85). Catalysed by 3-isopropylmalate dehydrogenase: leuB.

Further reactions:
  L-Threonine => 2-Oxobutanoate. L-Threonine <=> 2-Oxobutanoate + Ammonia (R00996, EC 4.3.1.19). Catalysed by threonine dehydratase: ilvA (JM642_01935).
  3-Methyl-2-oxobutanoic acid <=> L-Valine. L-Valine + Pyruvate <=> 3-Methyl-2-oxobutanoic acid + L-Alanine (R01215, EC 2.6.1.66). Catalysed by alanine-synthesizing transaminase: JM642_10745.

Name of this pathway: Valine, leucine and isoleucine biosynthesis - Shewanella sp. LZH-2
KEGG pathway shel00290
Class: Metabolism > Amino acid metabolism

Modules complete in this genome:
  Valine/isoleucine biosynthesis, pyruvate => valine / 2-oxobutanoate => isoleucine (M00019)
  Isoleucine biosynthesis, threonine => 2-oxobutanoate => isoleucine (M00570)
  Leucine biosynthesis, 2-oxoisovalerate => 2-oxoisocaproate (M00432)
